Cardiolipin Biosynthesis CL(13:0/i-14:0/i-16:0/18:2(9Z,11Z)) (SMP0197642)

Organism: Homo sapiens
Category: Metabolite Pathway / Metabolic

Description
Cardiolipin (CL) is an important component of the inner mitochondrial membrane where it constitutes about 20% of the total lipid composition. It is essential for the optimal function of numerous enzymes that are involved in mitochondrial energy metabolism (Wikipedia). Cardiolipin biosynthesis occurs mainly in the mitochondria, but there also exists an alternative synthesis route for CDP-diacylglycerol that takes place in the endoplasmic reticulum. This second route may supplement this pathway. All membrane-localized enzymes are coloured dark green in the image. First, dihydroxyacetone phosphate (or glycerone phosphate) from glycolysis is used by the cytosolic enzyme glycerol-3-phosphate dehydrogenase [NAD(+)] to synthesize sn-glycerol 3-phosphate. Second, the mitochondrial outer membrane enzyme glycerol-3-phosphate acyltransferase esterifies an acyl-group to the sn-1 position of sn-glycerol 3-phosphate to form 1-acyl-sn-glycerol 3-phosphate (lysophosphatidic acid or LPA). Third, the enzyme 1-acyl-sn-glycerol-3-phosphate acyltransferase converts LPA into phosphatidic acid (PA or 1,2-diacyl-sn-glycerol 3-phosphate) by esterifying an acyl-group to the sn-2 position of the glycerol backbone. PA is then transferred to the inner mitochondrial membrane to continue cardiolipin synthesis. Fourth, magnesium-dependent phosphatidate cytidylyltransferase catalyzes the conversion of PA into CDP-diacylglycerol. Fifth, CDP-diacylglycerol--glycerol-3-phosphate 3-phosphatidyltransferase synthesizes phosphatidylglycerophosphate (PGP). Sixth, phosphatidylglycerophosphatase and protein-tyrosine phosphatase dephosphorylates PGP to form phosphatidylglycerol (PG). Last, cardiolipin synthase catalyzes the synthesis of cardiolipin by transferring a phosphatidyl group from a second CDP-diacylglycerol to PG. It requires a divalent metal cation cofactor.

Reactions among these elements
1. Dihydroxyacetone phosphate + NADH => Glycerol 3-phosphate + NAD; catalysed by Glycerol-3-phosphate dehydrogenase [NAD(+)], cytoplasmic (GPD1)

Proteins
Glycerol-3-phosphate dehydrogenase [NAD(+)], cytoplasmic (GPD1, P21695); 1-Acyl-sn-glycerol-3-phosphate acyltransferase epsilon (AGPAT5, Q9NUQ2); Phosphatidate cytidylyltransferase 2 (CDS2, O95674); CDP-diacylglycerol--glycerol-3-phosphate 3-phosphatidyltransferase, mitochondrial (PGS1, Q32NB8); Phosphatidylglycerophosphatase and protein-tyrosine phosphatase 1 (PTPMT1, Q8WUK0); Cardiolipin synthase (CRLS1, Q9UJA2); Glycerol-3-phosphate acyltransferase

Genes in the diagram
GPAM

Metabolites
CDP-DG(i-16:0/18:2(9Z,11Z)); Coenzyme A; Cytidine monophosphate; Cytidine triphosphate; Dihydroxyacetone phosphate; Glycerol 3-phosphate; Hydrogen Ion; Isotetradecanoyl-CoA; NAD; NADH; PG(16:0/16:0); Phosphate; Pyrophosphate; Tridecanoyl-CoA; Water

References
PMID 16678169, PMID 21173190, PMID 22409430, PMID 16460752, PMID 24549054, PMID 7772607, PMID 14702039, PMID 17974005